sf301 (PaulineGHG/aucomana): L-arginine degradation VI (arginase 2 pathway)
Organism: an organism or community that the file does not name
3 reactions and 2 genes.

1. Ornithine--oxo-glutarate aminotransferase
   L-ornithine + 2-oxoglutarate ⇌ L-glutamate + L-glutamate-5-semialdehyde  (cytosol)
   Genes: SF3114

2. L-glutamate 5-semialdehyde dehydratase (spontaneous)
   H+ + H2O + (S)-1-pyrroline-5-carboxylate ⇌ L-glutamate-5-semialdehyde  (cytosol)

3. pyrroline-5-carboxylate reductase
   (S)-1-pyrroline-5-carboxylate + NAD(P)H + 2 H+ → L-proline + NAD(P)+  (cytosol)
   Genes: SF0322